One subsystem of Halopseudomonas (zimmermann-kogadeeva-group/Practical_Metabolic_modelling), a genome-scale metabolic model of an organism or community that the file does not name: 6 reactions and 6 genes.
The model file names no subsystems; reactions are grouped by the subsystem or pathway that their identifiers have in BiGG, VMH, KEGG or MetaCyc, so a group may be only a fragment of its pathway.

1. Glutaminase, EC 1.4.1.13, 1.4.7.1, 3.5.1.2, 3.5.1.38, 4.3.3.6, 6.3.4.2, 6.3.5.2, 6.3.5.4, 6.3.5.5
   L-Glutamine + H2O -> L-Glutamate + Ammonium  (periplasm)
   Genes: FOUD01000005_1_61
   Rhea 15889, 15890; KEGG R00256; MetaNetX MNXR100030

2. UDP N acetylglucosamine diphosphorylase, EC 2.7.7.23
   N-Acetyl-D-glucosamine 1-phosphate + H+ + UTP <-> Diphosphate + UDP-N-acetyl-D-galactosamine  (cytosol)
   MetaNetX MNXR105047

3. Glutamine synthetase, EC 6.3.1.2
   ATP + L-Glutamate + Ammonium -> ADP + L-Glutamine + H+ + Phosphate  (cytosol)
   Genes: FOUD01000006_1_2
   Rhea 16169, 16170; KEGG R00253; MetaNetX MNXR100024

4. Glutamate synthase (NADPH), EC 1.4.1.13
   2-Oxoglutarate + L-Glutamine + H+ + Nicotinamide adenine dinucleotide phosphate - reduced -> 2 L-Glutamate + Nicotinamide adenine dinucleotide phosphate  (cytosol)
   Genes: FOUD01000027_1_8 or (FOUD01000027_1_8 and FOUD01000027_1_9)
   Rhea 15501, 15502; KEGG R00114; MetaNetX MNXR100291

5. Glutamate dehydrogenase  NAD, EC 1.4.1.2, 1.4.1.3, 1.4.1.4
   L-Glutamate + H2O + Nicotinamide adenine dinucleotide <-> 2-Oxoglutarate + H+ + Nicotinamide adenine dinucleotide - reduced + Ammonium  (cytosol)
   Genes: FOUD01000010_1_76
   Rhea 15133, 15134; KEGG R00243; MetaNetX MNXR100085

6. Glutamate dehydrogenase (NADP), EC 1.4.1.13, 1.4.1.3, 1.4.1.4
   L-Glutamate + H2O + Nicotinamide adenine dinucleotide phosphate <-> 2-Oxoglutarate + H+ + Nicotinamide adenine dinucleotide phosphate - reduced + Ammonium  (cytosol)
   Genes: FOUD01000012_1_84
   Rhea 11612, 11613; KEGG R00248; MetaNetX MNXR100086

Genes: FOUD01000006_1_2, FOUD01000010_1_76, FOUD01000012_1_84, FOUD01000005_1_61, FOUD01000027_1_8, FOUD01000027_1_9

Subsystem: Glutamate metabolism